Transport, periplasmatic in Helicobacter pylori GAM115Ai
Subsystem of AGORA2 Helicobacter pylori GAM115Ai, a genome-scale metabolic model of Helicobacter pylori GAM115Ai, version 2.01. It holds 201 reactions.
Reactions are grouped by the subsystem they have in other AGORA2 strains.

1. 7-Aminoclonazepam diffusion extracellular to periplasm
   7-Aminoclonazepam [extracellular] <=> 7-Aminoclonazepam [periplasm]

2. 7-Aminoclonazepam transport, reversible, hypothetical reaction, periplasmatic
   7-Aminoclonazepam [periplasm] <=> 7-Aminoclonazepam [cytoplasm]

3. acetoacetate diffusion extracellular to periplasm
   Acetoacetate [extracellular] <=> Acetoacetate [periplasm]

4. Acetoacetate Transport via Proton Symport, periplasmatic
   Acetoacetate [periplasm] + H+ [periplasm] <=> Acetoacetate [cytoplasm] + H+ [cytoplasm]

5. acetate diffusion extracellular to periplasm
   Acetate [extracellular] <=> Acetate [periplasm]

6. acetate transporter, periplasmatic
   Acetate [periplasm] <=> Acetate [cytoplasm]

7. Adenosylcobalamin diffusion extracellular to periplasm
   Adenosylcobalamin [extracellular] <=> Adenosylcobalamin [periplasm]

8. Adenosylcobalamin transport via ABC system, periplasmatic
   Adenosylcobalamin [periplasm] + ATP [cytoplasm] + H2O [cytoplasm] => Adenosylcobalamin [cytoplasm] + ADP [cytoplasm] + H+ [cytoplasm] + phosphate [cytoplasm]

9. 2-Oxoglutarate diffusion extracellular to periplasm
   2-Oxoglutarate [extracellular] <=> 2-Oxoglutarate [periplasm]

10. 2-oxoglutarate reversible transport via symport, periplasmatic
   2-Oxoglutarate [periplasm] + H+ [periplasm] <=> 2-Oxoglutarate [cytoplasm] + H+ [cytoplasm]

11. L-alanyl-L-aspartate diffusion extracellular to periplasm
   L-alanyl-L-aspartate [extracellular] <=> L-alanyl-L-aspartate [periplasm]

12. L-alanyl-L-aspartate transport via ABC system, periplasmatic
   L-alanyl-L-aspartate [periplasm] + ATP [cytoplasm] + H2O [cytoplasm] => ADP [cytoplasm] + L-alanyl-L-aspartate [cytoplasm] + H+ [cytoplasm] + phosphate [cytoplasm]

13. L-alanyl-L-glutamine diffusion extracellular to periplasm
   L-alanyl-L-glutamine [extracellular] <=> L-alanyl-L-glutamine [periplasm]

14. L-alanyl-L-glutamine transport via ABC system, periplasmatic
   L-alanyl-L-glutamine [periplasm] + ATP [cytoplasm] + H2O [cytoplasm] => ADP [cytoplasm] + L-alanyl-L-glutamine [cytoplasm] + H+ [cytoplasm] + phosphate [cytoplasm]

15. L-alanyl-L-glutamate diffusion extracellular to periplasm
   L-alanyl-L-glutamate [extracellular] <=> L-alanyl-L-glutamate [periplasm]

16. L-alanyl-L-glutamate transport via ABC system, periplasmatic
   L-alanyl-L-glutamate [periplasm] + ATP [cytoplasm] + H2O [cytoplasm] => ADP [cytoplasm] + L-alanyl-L-glutamate [cytoplasm] + H+ [cytoplasm] + phosphate [cytoplasm]

17. L-alanylglycine diffusion extracellular to periplasm
   L-alanylglycine [extracellular] <=> L-alanylglycine [periplasm]

18. L-alanylglycine transport via ABC system, periplasmatic
   L-alanylglycine [periplasm] + ATP [cytoplasm] + H2O [cytoplasm] => ADP [cytoplasm] + L-alanylglycine [cytoplasm] + H+ [cytoplasm] + phosphate [cytoplasm]

19. L-alanyl-L-histidine diffusion extracellular to periplasm
   L-alanyl-L-histidine [extracellular] <=> L-alanyl-L-histidine [periplasm]

20. L-alanyl-L-histidine transport via ABC system, periplasmatic
   L-alanyl-L-histidine [periplasm] + ATP [cytoplasm] + H2O [cytoplasm] => ADP [cytoplasm] + L-alanyl-L-histidine [cytoplasm] + H+ [cytoplasm] + phosphate [cytoplasm]

21. L-alanyl-L-leucine diffusion extracellular to periplasm
   L-alanyl-L-leucine [extracellular] <=> L-alanyl-L-leucine [periplasm]

22. L-alanyl-L-leucine transport via ABC system, periplasmatic
   L-alanyl-L-leucine [periplasm] + ATP [cytoplasm] + H2O [cytoplasm] => ADP [cytoplasm] + L-alanyl-L-leucine [cytoplasm] + H+ [cytoplasm] + phosphate [cytoplasm]

23. L-alanyl-L-threonine diffusion extracellular to periplasm
   L-alanyl-L-threonine [extracellular] <=> L-alanyl-L-threonine [periplasm]

24. L-alanyl-L-threonine transport via ABC system, periplasmatic
   L-alanyl-L-threonine [periplasm] + ATP [cytoplasm] + H2O [cytoplasm] => ADP [cytoplasm] + L-alanyl-L-threonine [cytoplasm] + H+ [cytoplasm] + phosphate [cytoplasm]

25. L-alanine diffusion extracellular to periplasm
   L-alanine [extracellular] <=> L-alanine [periplasm]

26. L-Alanine Reversible Transport via Proton Symport, periplasmatic
   L-alanine [periplasm] + H+ [periplasm] <=> L-alanine [cytoplasm] + H+ [cytoplasm]

27. 7-Amino Nitrozepam diffusion extracellular to periplasm
   7-Amino Nitrozepam [extracellular] <=> 7-Amino Nitrozepam [periplasm]

28. 7-Amino Nitrozepam transport, reversible, hypothetical reaction, periplasmatic
   7-Amino Nitrozepam [periplasm] <=> 7-Amino Nitrozepam [cytoplasm]

29. L-arginine diffusion extracellular to periplasm
   L-arginine [extracellular] <=> L-arginine [periplasm]

30. L arginine transport in via proton symport, periplasmatic
   L-arginine [periplasm] + H+ [periplasm] => L-arginine [cytoplasm] + H+ [cytoplasm]

31. L-asparagine diffusion extracellular to periplasm
   L-asparagine [extracellular] <=> L-asparagine [periplasm]

32. L-asparagine reversible transport via proton symport, periplasmatic
   L-asparagine [periplasm] + H+ [periplasm] <=> L-asparagine [cytoplasm] + H+ [cytoplasm]

33. L-aspartate diffusion extracellular to periplasm
   L-aspartate [extracellular] <=> L-aspartate [periplasm]

34. L-aspartate reversible transport via proton symport, periplasmatic
   L-aspartate [periplasm] + H+ [periplasm] <=> L-aspartate [cytoplasm] + H+ [cytoplasm]

35. Biotin diffusion extracellular to periplasm
   Biotin [extracellular] <=> Biotin [periplasm]

36. butyrate diffusion extracellular to periplasm
   Butyrate [extracellular] <=> Butyrate [periplasm]

37. Butyrate Transport via Proton Symport, Reversible, periplasmatic
   Butyrate [periplasm] + H+ [periplasm] <=> Butyrate [cytoplasm] + H+ [cytoplasm]

38. Benzamide transport via proton symport, periplasm
   Benzamide [periplasm] + H+ [periplasm] <=> Benzamide [cytoplasm] + H+ [cytoplasm]

39. beta-glucuronidase reaction product export Benzoate, periplasmatic
   benzoate [cytoplasm] => benzoate [periplasm]

40. benzoate diffusion extracellular to periplasm
   benzoate [extracellular] <=> benzoate [periplasm]

41. calcium(2+) diffusion extracellular to periplasm, EC 3.6.3.8
   calcium(2+) [extracellular] <=> calcium(2+) [periplasm]

42. Calcium transport via proton antiport, irreversible, periplasmatic
   calcium(2+) [periplasm] + H+ [cytoplasm] => calcium(2+) [cytoplasm] + H+ [periplasm]

43. L-cysteinylglycine diffusion extracellular to periplasm
   L-cysteinylglycine [extracellular] <=> L-cysteinylglycine [periplasm]

44. L-cysteinylglycine transport via ABC system, periplasmatic
   ATP [cytoplasm] + L-cysteinylglycine [periplasm] + H2O [cytoplasm] => ADP [cytoplasm] + L-cysteinylglycine [cytoplasm] + H+ [cytoplasm] + phosphate [cytoplasm]

45. Chloramphenicol diffusion extracellular to periplasm
   Chloramphenicol [extracellular] <=> Chloramphenicol [periplasm]

46. Chloramphenicol transport, reversible, hypothetical reaction, periplasmatic
   Chloramphenicol [periplasm] <=> Chloramphenicol [cytoplasm]

47. Chloride diffusion extracellular to periplasm
   Chloride [extracellular] <=> Chloride [periplasm]

48. Major Facilitator(MFS) TCDB:2.A.1.14.6, periplasmatic
   Chloride [periplasm] <=> Chloride [cytoplasm]

49. carbon dioxide diffusion extracellular to periplasm
   CO2 [extracellular] <=> CO2 [periplasm]

50. CO2 Transporter via Diffusion, periplasmatic
   CO2 [periplasm] <=> CO2 [cytoplasm]

51. Co2+ diffusion extracellular to periplasm
   Co2+ [extracellular] <=> Co2+ [periplasm]

52. cobalt transport in/out via permease (no H+), periplasmatic
   Co2+ [cytoplasm] <=> Co2+ [periplasm]

53. Cu2+ diffusion extracellular to periplasm
   Cu2+ [extracellular] <=> Cu2+ [periplasm]

54. Copper transport via ABC system, periplasmatic
   ATP [cytoplasm] + Cu2+ [periplasm] + H2O [cytoplasm] => ADP [cytoplasm] + Cu2+ [cytoplasm] + H+ [cytoplasm] + phosphate [cytoplasm]

55. L-cysteine diffusion extracellular to periplasm
   L-cysteine [extracellular] <=> L-cysteine [periplasm]

56. L-cysteine reversible transport via proton symport, periplasmatic
   L-cysteine [periplasm] + H+ [periplasm] <=> L-cysteine [cytoplasm] + H+ [cytoplasm]

57. Clonazepam diffusion extracellular to periplasm
   Clonazepam [extracellular] <=> Clonazepam [periplasm]

58. Clonazepam transport, reversible, hypothetical reaction, periplasmatic
   Clonazepam [periplasm] <=> Clonazepam [cytoplasm]

59. Fe2+ diffusion extracellular to periplasm
   Fe2+ [extracellular] <=> Fe2+ [periplasm]

60. iron (II) transport via ABC system, periplasmatic
   ATP [cytoplasm] + Fe2+ [periplasm] + H2O [cytoplasm] => ADP [cytoplasm] + Fe2+ [cytoplasm] + H+ [cytoplasm] + phosphate [cytoplasm]

61. Fe3+ diffusion extracellular to periplasm
   Fe3+ [extracellular] <=> Fe3+ [periplasm]

62. iron (III) transport via ABC system, periplasmatic, EC 3.6.3.30
   ATP [cytoplasm] + Fe3+ [periplasm] + H2O [cytoplasm] => ADP [cytoplasm] + Fe3+ [cytoplasm] + H+ [cytoplasm] + phosphate [cytoplasm]

63. Folate diffusion extracellular to periplasm
   Folate [extracellular] <=> Folate [periplasm]

64. FOLt, periplasmatic
   Folate [periplasm] + H+ [periplasm] <=> Folate [cytoplasm] + H+ [cytoplasm]

65. Fumarate diffusion extracellular to periplasm
   Fumarate [extracellular] <=> Fumarate [periplasm]

66. fumarate reversible transport via symport, periplasmatic
   Fumarate [periplasm] + H+ [periplasm] <=> Fumarate [cytoplasm] + H+ [cytoplasm]

67. D-Galactose diffusion extracellular to periplasm
   D-Galactose [extracellular] <=> D-Galactose [periplasm]

68. D-Galactose Transport via Proton Symport, periplasmatic
   D-Galactose [periplasm] + 2 H+ [periplasm] <=> D-Galactose [cytoplasm] + 2 H+ [cytoplasm]

69. D-gluconate diffusion extracellular to periplasm
   D-gluconate [extracellular] <=> D-gluconate [periplasm]

70. D-gluconate transport via proton symport, reversible, periplasmatic
   D-gluconate [periplasm] + H+ [periplasm] <=> D-gluconate [cytoplasm] + H+ [cytoplasm]

71. D-glucose diffusion extracellular to periplasm
   D-glucose [extracellular] <=> D-glucose [periplasm]

72. D-glucose transport in via proton symport, periplasmatic
   D-glucose [periplasm] + H+ [periplasm] => D-glucose [cytoplasm] + H+ [cytoplasm]

73. L-glutamine diffusion extracellular to periplasm
   L-glutamine [extracellular] <=> L-glutamine [periplasm]

74. L-glutamate diffusion extracellular to periplasm
   L-glutamate [extracellular] <=> L-glutamate [periplasm]

75. Na+/glutamate symport (reversible), periplasmatic
   L-glutamate [periplasm] + Sodium [periplasm] <=> L-glutamate [cytoplasm] + Sodium [cytoplasm]

76. Glycyl-L-asparagine diffusion extracellular to periplasm
   Glycyl-L-asparagine [extracellular] <=> Glycyl-L-asparagine [periplasm]

77. Glycyl-L-asparagine transport via ABC system, periplasmatic
   ATP [cytoplasm] + Glycyl-L-asparagine [periplasm] + H2O [cytoplasm] => ADP [cytoplasm] + Glycyl-L-asparagine [cytoplasm] + H+ [cytoplasm] + phosphate [cytoplasm]

78. Glycyl-L-aspartate diffusion extracellular to periplasm
   Glycyl-L-aspartate [extracellular] <=> Glycyl-L-aspartate [periplasm]

79. Glycyl-L-aspartate transport via ABC system, periplasmatic
   ATP [cytoplasm] + Glycyl-L-aspartate [periplasm] + H2O [cytoplasm] => ADP [cytoplasm] + Glycyl-L-aspartate [cytoplasm] + H+ [cytoplasm] + phosphate [cytoplasm]

80. glycine betaine diffusion extracellular to periplasm
   glycine betaine [extracellular] <=> glycine betaine [periplasm]

81. Glycine betaine transport via ABC system, periplasmatic
   ATP [cytoplasm] + glycine betaine [periplasm] + H2O [cytoplasm] => ADP [cytoplasm] + glycine betaine [cytoplasm] + H+ [cytoplasm] + phosphate [cytoplasm]

82. Gly-Cys diffusion extracellular to periplasm
   Gly-Cys [extracellular] <=> Gly-Cys [periplasm]

83. Gly-Cys ABC transporter, periplasmatic
   ATP [cytoplasm] + Gly-Cys [periplasm] + H2O [cytoplasm] => ADP [cytoplasm] + Gly-Cys [cytoplasm] + H+ [cytoplasm] + phosphate [cytoplasm]

84. Glycerol diffusion extracellular to periplasm
   Glycerol [extracellular] <=> Glycerol [periplasm]

85. Glycerol Transport via Channel, periplasmatic
   Glycerol [cytoplasm] <=> Glycerol [periplasm]

86. Glycyl-L-glutamine diffusion extracellular to periplasm
   Glycyl-L-glutamine [extracellular] <=> Glycyl-L-glutamine [periplasm]

87. Glycyl-L-glutamine transport via ABC system, periplasmatic
   ATP [cytoplasm] + Glycyl-L-glutamine [periplasm] + H2O [cytoplasm] => ADP [cytoplasm] + Glycyl-L-glutamine [cytoplasm] + H+ [cytoplasm] + phosphate [cytoplasm]

88. Glycyl-L-glutamate diffusion extracellular to periplasm
   Glycyl-L-glutamate [extracellular] <=> Glycyl-L-glutamate [periplasm]

89. Glycyl-L-glutamate transport via ABC system, periplasmatic
   ATP [cytoplasm] + Glycyl-L-glutamate [periplasm] + H2O [cytoplasm] => ADP [cytoplasm] + Glycyl-L-glutamate [cytoplasm] + H+ [cytoplasm] + phosphate [cytoplasm]

90. Glycylleucine diffusion extracellular to periplasm
   Glycylleucine [extracellular] <=> Glycylleucine [periplasm]

91. Transport of Glycylleucine by the Apical Pept1 Amino Acid Transporters, periplasmatic
   Glycylleucine [periplasm] + H+ [periplasm] => Glycylleucine [cytoplasm] + H+ [cytoplasm]

92. Glycyl-L-methionine diffusion extracellular to periplasm
   Glycyl-L-methionine [extracellular] <=> Glycyl-L-methionine [periplasm]

93. Glycyl-L-methionine transport via ABC system, periplasmatic
   ATP [cytoplasm] + Glycyl-L-methionine [periplasm] + H2O [cytoplasm] => ADP [cytoplasm] + Glycyl-L-methionine [cytoplasm] + H+ [cytoplasm] + phosphate [cytoplasm]

94. Glycylphenylalanine diffusion extracellular to periplasm
   Glycylphenylalanine [extracellular] <=> Glycylphenylalanine [periplasm]

95. Glycyl-L-phenylalanine transport via ABC system, periplasmatic
   ATP [cytoplasm] + Glycylphenylalanine [periplasm] + H2O [cytoplasm] => ADP [cytoplasm] + Glycylphenylalanine [cytoplasm] + H+ [cytoplasm] + phosphate [cytoplasm]

96. Glycylproline diffusion extracellular to periplasm
   Glycylproline [extracellular] <=> Glycylproline [periplasm]

97. Glycyl-L-proline transport via ABC system, periplasmatic
   ATP [cytoplasm] + Glycylproline [periplasm] + H2O [cytoplasm] => ADP [cytoplasm] + Glycylproline [cytoplasm] + H+ [cytoplasm] + phosphate [cytoplasm]

98. Glycyl-L-tyrosine diffusion extracellular to periplasm
   Glycyl-L-tyrosine [extracellular] <=> Glycyl-L-tyrosine [periplasm]

99. Glycyl-L-tyrosine transport via ABC system, periplasmatic
   ATP [cytoplasm] + Glycyl-L-tyrosine [periplasm] + H2O [cytoplasm] => ADP [cytoplasm] + Glycyl-L-tyrosine [cytoplasm] + H+ [cytoplasm] + phosphate [cytoplasm]

100. Glycine diffusion extracellular to periplasm
   Glycine [extracellular] <=> Glycine [periplasm]

101. Water diffusion extracellular to periplasm
   H2O [extracellular] <=> H2O [periplasm]

102. H2O Transport via Diffusion, periplasmatic
   H2O [periplasm] <=> H2O [cytoplasm]

103. Hydrogen sulfide diffusion extracellular to periplasm
   Hydrogen sulfide [extracellular] <=> Hydrogen sulfide [periplasm]

104. h2s transport (diffusion), periplasmatic
   Hydrogen sulfide [periplasm] <=> Hydrogen sulfide [cytoplasm]

105. L-histidine diffusion extracellular to periplasm
   L-histidine [extracellular] <=> L-histidine [periplasm]

106. L-histidine reversible transport via proton symport, periplasmatic
   H+ [periplasm] + L-histidine [periplasm] <=> H+ [cytoplasm] + L-histidine [cytoplasm]

107. Hypoxanthine diffusion extracellular to periplasm
   Hypoxanthine [extracellular] <=> Hypoxanthine [periplasm]

108. Hypoxanthine Transport, periplasmatic
   Hypoxanthine [periplasm] <=> Hypoxanthine [cytoplasm]

109. proton diffusion extracellular to periplasm
   H+ [extracellular] <=> H+ [periplasm]

110. L-isoleucine diffusion extracellular to periplasm
   L-isoleucine [extracellular] <=> L-isoleucine [periplasm]

111. L-isoleucine reversible transport via proton symport, periplasmatic
   H+ [periplasm] + L-isoleucine [periplasm] <=> H+ [cytoplasm] + L-isoleucine [cytoplasm]

112. potassium diffusion extracellular to periplasm
   potassium [extracellular] <=> potassium [periplasm]

113. potassium transport via uniport reversible (facilitated diffusion), periplasmatic
   potassium [periplasm] <=> potassium [cytoplasm]

114. ZN2t4, periplasmatic
   H+ [periplasm] + potassium [periplasm] + Zinc [cytoplasm] <=> H+ [cytoplasm] + potassium [cytoplasm] + Zinc [periplasm]

115. Zinc diffusion extracellular to periplasm
   Zinc [extracellular] <=> Zinc [periplasm]

116. L-lactate diffusion extracellular to periplasm
   L-lactate [extracellular] <=> L-lactate [periplasm]

117. L-Lactate Reversible Transport via Proton Symport, periplasmatic
   H+ [periplasm] + L-lactate [periplasm] <=> H+ [cytoplasm] + L-lactate [cytoplasm]

118. L-leucine diffusion extracellular to periplasm
   L-leucine [extracellular] <=> L-leucine [periplasm]

119. L-leucine reversible transport via proton symport, periplasmatic
   H+ [periplasm] + L-leucine [periplasm] <=> H+ [cytoplasm] + L-leucine [cytoplasm]

120. L-lysine diffusion extracellular to periplasm
   L-lysine [extracellular] <=> L-lysine [periplasm]

121. L-lysine transport out via proton antiport (cytoplasm to extracellular), periplasmatic
   H+ [periplasm] + L-lysine [cytoplasm] => H+ [cytoplasm] + L-lysine [periplasm]

122. (S)-malate(2-) diffusion extracellular to periplasm
   L-malate [extracellular] <=> L-malate [periplasm]

123. na1[c]/malate symporter, periplasmatic
   L-malate [periplasm] + Sodium [periplasm] <=> L-malate [cytoplasm] + Sodium [cytoplasm]

124. L-malate reversible transport via proton symport, periplasmatic
   H+ [periplasm] + L-malate [periplasm] <=> H+ [cytoplasm] + L-malate [cytoplasm]

125. L-methionyl-L-alanine diffusion extracellular to periplasm
   L-methionyl-L-alanine [extracellular] <=> L-methionyl-L-alanine [periplasm]

126. L-methionyl-L-alanine transport via ABC system, periplasmatic
   ATP [cytoplasm] + H2O [cytoplasm] + L-methionyl-L-alanine [periplasm] => ADP [cytoplasm] + H+ [cytoplasm] + L-methionyl-L-alanine [cytoplasm] + phosphate [cytoplasm]

127. L-methionine-R-sulfoxide diffusion extracellular to periplasm
   L-methionine-R-sulfoxide [extracellular] <=> L-methionine-R-sulfoxide [periplasm]

128. L-methionine R-oxide transport via ABC system, periplasmatic
   ATP [cytoplasm] + H2O [cytoplasm] + L-methionine-R-sulfoxide [periplasm] => ADP [cytoplasm] + H+ [cytoplasm] + L-methionine-R-sulfoxide [cytoplasm] + phosphate [cytoplasm]

129. L-Methionine Sulfoxide diffusion extracellular to periplasm
   L-Methionine Sulfoxide [extracellular] <=> L-Methionine Sulfoxide [periplasm]

130. L-methionine S-oxide transport via ABC system, periplasmatic
   ATP [cytoplasm] + H2O [cytoplasm] + L-Methionine Sulfoxide [periplasm] => ADP [cytoplasm] + H+ [cytoplasm] + L-Methionine Sulfoxide [cytoplasm] + phosphate [cytoplasm]

131. D-Methionine diffusion extracellular to periplasm
   D-Methionine [extracellular] <=> D-Methionine [periplasm]

132. D-methionine transport via ABC system, periplasmatic
   ATP [cytoplasm] + H2O [cytoplasm] + D-Methionine [periplasm] => ADP [cytoplasm] + H+ [cytoplasm] + D-Methionine [cytoplasm] + phosphate [cytoplasm]

133. L-methionine diffusion extracellular to periplasm
   L-methionine [extracellular] <=> L-methionine [periplasm]

134. L-methionine transport via ABC system, periplasmatic
   ATP [cytoplasm] + H2O [cytoplasm] + L-methionine [periplasm] => ADP [cytoplasm] + H+ [cytoplasm] + L-methionine [cytoplasm] + phosphate [cytoplasm]

135. magnesium diffusion extracellular to periplasm
   magnesium [extracellular] <=> magnesium [periplasm]

136. magnesium transport via ABC system, periplasmatic
   ATP [cytoplasm] + H2O [cytoplasm] + magnesium [periplasm] => ADP [cytoplasm] + H+ [cytoplasm] + magnesium [cytoplasm] + phosphate [cytoplasm]

137. magnesium transport in/out via permease (no H+), periplasmatic
   magnesium [cytoplasm] <=> magnesium [periplasm]

138. Menaquinone Secretion/ Uptake (Menaquinone 8), periplasmatic
   Menaquinone 8 [cytoplasm] <=> Menaquinone 8 [periplasm]

139. Menaquinone 8 diffusion extracellular to periplasm
   Menaquinone 8 [extracellular] <=> Menaquinone 8 [periplasm]

140. Mn2+ diffusion extracellular to periplasm
   Mn2+ [extracellular] <=> Mn2+ [periplasm]

141. manganese transport in via proton symport, periplasmatic
   H+ [periplasm] + Mn2+ [periplasm] => H+ [cytoplasm] + Mn2+ [cytoplasm]

142. Sodium diffusion extracellular to periplasm
   Sodium [extracellular] <=> Sodium [periplasm]

143. nark, periplasmatic
   Nitrite [cytoplasm] => Nitrite [periplasm]

144. Nitrite diffusion extracellular to periplasm
   Nitrite [extracellular] <=> Nitrite [periplasm]

145. sodium transport out via proton antiport, periplasmatic
   H+ [periplasm] + Sodium [cytoplasm] => H+ [cytoplasm] + Sodium [periplasm]

146. Nicotinamide transport by proton symport reversible, periplasmatic
   H+ [cytoplasm] + Nicotinamide [cytoplasm] <=> H+ [periplasm] + Nicotinamide [periplasm]

147. Nicotinamide diffusion extracellular to periplasm
   Nicotinamide [extracellular] <=> Nicotinamide [periplasm]

148. Nitrosochloramphenicol diffusion extracellular to periplasm
   Nitrosochloramphenicol [extracellular] <=> Nitrosochloramphenicol [periplasm]

149. Nitrosochloramphenicol transport, reversible, hypothetical reaction, periplasmatic
   Nitrosochloramphenicol [periplasm] <=> Nitrosochloramphenicol [cytoplasm]

150. Transport of Ammonium ion, periplasmatic
   Ammonium [periplasm] <=> Ammonium [cytoplasm]

151. Ammonium diffusion extracellular to periplasm
   Ammonium [extracellular] <=> Ammonium [periplasm]

152. nickel diffusion extracellular to periplasm
   nickel [extracellular] <=> nickel [periplasm]

153. nickel transport via ABC system, periplasmatic
   ATP [cytoplasm] + H2O [cytoplasm] + nickel [periplasm] => ADP [cytoplasm] + H+ [cytoplasm] + nickel [cytoplasm] + phosphate [cytoplasm]

154. Nitrazepam, Benzalin, Neozepam diffusion extracellular to periplasm
   Nitrazepam, Benzalin, Neozepam [extracellular] <=> Nitrazepam, Benzalin, Neozepam [periplasm]

155. Nitrazepam transport, reversible, hypothetical reaction, periplasmatic
   Nitrazepam, Benzalin, Neozepam [periplasm] <=> Nitrazepam, Benzalin, Neozepam [cytoplasm]

156. O2 transport in via diffusion, periplasmatic
   O2 [periplasm] => O2 [cytoplasm]

157. O2 diffusion extracellular to periplasm
   O2 [extracellular] <=> O2 [periplasm]

158. Protoheme diffusion extracellular to periplasm
   Protoheme [extracellular] <=> Protoheme [periplasm]

159. Heme transport via ABC system, periplasmatic
   ATP [cytoplasm] + H2O [cytoplasm] + Protoheme [periplasm] => ADP [cytoplasm] + H+ [cytoplasm] + Protoheme [cytoplasm] + phosphate [cytoplasm]

160. L-phenylalanine diffusion extracellular to periplasm
   L-phenylalanine [extracellular] <=> L-phenylalanine [periplasm]

161. L-phenylalanine reversible transport via proton symport, periplasmatic
   H+ [periplasm] + L-phenylalanine [periplasm] <=> H+ [cytoplasm] + L-phenylalanine [cytoplasm]

162. Pimelate diffusion extracellular to periplasm
   Pimelate [extracellular] <=> Pimelate [periplasm]

163. pimelate transport via diffusion, reversible, periplasmatic
   Pimelate [periplasm] <=> Pimelate [cytoplasm]

164. Transport of Orthophosphate, periplasmatic
   H+ [periplasm] + phosphate [periplasm] <=> H+ [cytoplasm] + phosphate [cytoplasm]

165. hydrogenphosphate diffusion extracellular to periplasm
   phosphate [extracellular] <=> phosphate [periplasm]

166. (R)-Pantothenate diffusion extracellular to periplasm
   (R)-Pantothenate [extracellular] <=> (R)-Pantothenate [periplasm]

167. Pantothenate sodium symporter, periplasmatic
   Sodium [periplasm] + (R)-Pantothenate [periplasm] => Sodium [cytoplasm] + (R)-Pantothenate [cytoplasm]

168. Diphosphate export via proton symport, periplasmatic
   H+ [cytoplasm] + Diphosphate [cytoplasm] => H+ [periplasm] + Diphosphate [periplasm]

169. Diphosphate diffusion extracellular to periplasm
   Diphosphate [extracellular] <=> Diphosphate [periplasm]

170. L-proline diffusion extracellular to periplasm
   L-proline [extracellular] <=> L-proline [periplasm]

171. Transport of Proline via Pat4, periplasmatic
   L-proline [periplasm] <=> L-proline [cytoplasm]

172. L-proline transport via ABC system, periplasmatic
   ATP [cytoplasm] + H2O [cytoplasm] + L-proline [periplasm] => ADP [cytoplasm] + H+ [cytoplasm] + phosphate [cytoplasm] + L-proline [cytoplasm]

173. L proline transport in via proton symport, periplasmatic
   H+ [periplasm] + L-proline [periplasm] => H+ [cytoplasm] + L-proline [cytoplasm]

174. Na+/Proline-L Symporter, periplasmatic
   Sodium [periplasm] + L-proline [periplasm] => Sodium [cytoplasm] + L-proline [cytoplasm]

175. Putrescine diffusion extracellular to periplasm
   Putrescine [extracellular] <=> Putrescine [periplasm]

176. putrescine transport in via proton symport, periplasmatic
   H+ [periplasm] + Putrescine [periplasm] => H+ [cytoplasm] + Putrescine [cytoplasm]

177. Pyridoxine diffusion extracellular to periplasm
   Pyridoxine [extracellular] <=> Pyridoxine [periplasm]

178. Pyridoxine transport via ECF transporter, periplasmatic
   ATP [cytoplasm] + H2O [cytoplasm] + Pyridoxine [periplasm] => ADP [cytoplasm] + H+ [cytoplasm] + phosphate [cytoplasm] + Pyridoxine [cytoplasm]

179. Pyridoxal diffusion extracellular to periplasm
   Pyridoxal [extracellular] <=> Pyridoxal [periplasm]

180. Pyridoxal transport via ECF transporter, periplasmatic
   ATP [cytoplasm] + H2O [cytoplasm] + Pyridoxal [periplasm] => ADP [cytoplasm] + H+ [cytoplasm] + phosphate [cytoplasm] + Pyridoxal [cytoplasm]

181. pyruvate diffusion extracellular to periplasm
   Pyruvate [extracellular] <=> Pyruvate [periplasm]

182. Transport of Pyruvate Reversible via Proton Symport, periplasmatic
   H+ [periplasm] + Pyruvate [periplasm] <=> H+ [cytoplasm] + Pyruvate [cytoplasm]

183. Riboflavin diffusion extracellular to periplasm
   Riboflavin [extracellular] <=> Riboflavin [periplasm]

184. riboflavin transport in via proton symport reversible, periplasmatic
   H+ [periplasm] + Riboflavin [periplasm] <=> H+ [cytoplasm] + Riboflavin [cytoplasm]

185. L-serine diffusion extracellular to periplasm
   L-serine [extracellular] <=> L-serine [periplasm]

186. Major Facilitator (Mfs) Tcdb:2.A.18.8.1, periplasmatic
   H+ [periplasm] + L-serine [periplasm] => H+ [cytoplasm] + L-serine [cytoplasm]

187. Major Facilitator (Mfs) Tcdb:2.A.1.44.1, periplasmatic
   L-serine [periplasm] <=> L-serine [cytoplasm]

188. sulfate diffusion extracellular to periplasm
   sulfate [extracellular] <=> sulfate [periplasm]

189. sulfate transport in via proton symport, periplasmatic
   H+ [periplasm] + sulfate [periplasm] <=> H+ [cytoplasm] + sulfate [cytoplasm]

190. Spermidine diffusion extracellular to periplasm
   Spermidine [extracellular] <=> Spermidine [periplasm]

191. spermidine transport via ABC system, periplasmatic, EC 3.6.3.31
   ATP [cytoplasm] + H2O [cytoplasm] + Spermidine [periplasm] => ADP [cytoplasm] + H+ [cytoplasm] + phosphate [cytoplasm] + Spermidine [cytoplasm]

192. Succinate diffusion extracellular to periplasm
   Succinate [extracellular] <=> Succinate [periplasm]

193. succinate transport via proton symport, periplasmatic
   H+ [periplasm] + Succinate [periplasm] <=> H+ [cytoplasm] + Succinate [cytoplasm]

194. Thiamin diffusion extracellular to periplasm
   Thiamin [extracellular] <=> Thiamin [periplasm]

195. Thiamine Transport in via Proton Antiport, periplasmatic
   H+ [cytoplasm] + Thiamin [periplasm] <=> H+ [periplasm] + Thiamin [cytoplasm]

196. Thymidine diffusion extracellular to periplasm
   Thymidine [extracellular] <=> Thymidine [periplasm]

197. Thymidine Transport in via Proton Symport Reversible, periplasmatic
   H+ [periplasm] + Thymidine [periplasm] <=> H+ [cytoplasm] + Thymidine [cytoplasm]

198. Urea diffusion extracellular to periplasm
   Urea [extracellular] <=> Urea [periplasm]

199. Urea Transport via Facilitate Diffusion, periplasmatic
   Urea [periplasm] <=> Urea [cytoplasm]

200. L-valine diffusion extracellular to periplasm
   L-valine [extracellular] <=> L-valine [periplasm]

201. L-valine reversible transport via proton symport, periplasmatic
   H+ [periplasm] + L-valine [periplasm] <=> H+ [cytoplasm] + L-valine [cytoplasm]